A KEGG organism pathway
Organism: Calothrix sp. PCC 6303 (Prokaryotes > Bacteria > Cyanobacteriota > Calothrix)
Genes are placed on KEGG's reference pathway by orthology. The organism may not use every step.

Reaction sequence 1
Step 1: D-Fructose 6-phosphate => D-Glucosamine 6-phosphate. L-Glutamine + D-Fructose 6-phosphate <=> L-Glutamate + D-Glucosamine 6-phosphate (R00768, EC 2.6.1.16). Catalysed by glutamine---fructose-6-phosphate transaminase (isomerizing): Cal6303_3338.
Step 2: D-Glucosamine 6-phosphate <=> alpha-D-Glucosamine 1-phosphate. alpha-D-Glucosamine 1-phosphate <=> D-Glucosamine 6-phosphate (R02060, EC 5.4.2.10). Catalysed by phosphoglucosamine mutase: Cal6303_4556.
Step 3: alpha-D-Glucosamine 1-phosphate => N-Acetyl-alpha-D-glucosamine 1-phosphate. Acetyl-CoA + alpha-D-Glucosamine 1-phosphate <=> CoA + N-Acetyl-alpha-D-glucosamine 1-phosphate (R05332, EC 2.3.1.157). Catalysed by bifunctional UDP-N-acetylglucosamine pyrophosphorylase / glucosamine-1-phosphate N-acetyltransferase: Cal6303_0994.
Step 4: N-Acetyl-alpha-D-glucosamine 1-phosphate => UDP-N-acetyl-alpha-D-glucosamine. UTP + N-Acetyl-alpha-D-glucosamine 1-phosphate <=> Diphosphate + UDP-N-acetyl-alpha-D-glucosamine (R00416, EC 2.7.7.23). Catalysed by bifunctional UDP-N-acetylglucosamine pyrophosphorylase / glucosamine-1-phosphate N-acetyltransferase: Cal6303_0994.
Step 5: UDP-N-acetyl-alpha-D-glucosamine => UDP-N-acetyl-3-(1-carboxyvinyl)-D-glucosamine. Phosphoenolpyruvate + UDP-N-acetyl-alpha-D-glucosamine <=> UDP-N-acetyl-3-(1-carboxyvinyl)-D-glucosamine + Orthophosphate (R00660, EC 2.5.1.7). Catalysed by UDP-N-acetylglucosamine 1-carboxyvinyltransferase: Cal6303_4909.
Step 6: UDP-N-acetyl-3-(1-carboxyvinyl)-D-glucosamine => UDP-N-acetylmuramate. UDP-N-acetylmuramate + NAD+ <=> UDP-N-acetyl-3-(1-carboxyvinyl)-D-glucosamine + NADH + H+ (R03191, EC 1.3.1.98). Catalysed by UDP-N-acetylmuramate dehydrogenase: Cal6303_4013. Alternatively: UDP-N-acetylmuramate + NADP+ <=> UDP-N-acetyl-3-(1-carboxyvinyl)-D-glucosamine + NADPH + H+ (R03192, EC 1.3.1.98). Catalysed by UDP-N-acetylmuramate dehydrogenase: Cal6303_4013.

Reaction sequence 2
Step 1: alpha-D-Glucose => alpha-D-Glucose 6-phosphate. ATP + alpha-D-Glucose <=> ADP + alpha-D-Glucose 6-phosphate (R01786, EC 2.7.1.2). Catalysed by glucokinase: Cal6303_4156; glucokinase: Cal6303_3654. Alternatively: Polyphosphate + alpha-D-Glucose <=> Polyphosphate + alpha-D-Glucose 6-phosphate (R02189, EC 2.7.1.63). Catalysed by polyphosphate glucokinase: Cal6303_3912.
Step 2: alpha-D-Glucose 6-phosphate <=> D-Glucose 1-phosphate. D-Glucose 1-phosphate <=> alpha-D-Glucose 6-phosphate (R00959, EC 5.4.2.2). Catalysed by phosphoglucomutase: Cal6303_0798.
Step 3: D-Glucose 1-phosphate <=> UDP-glucose. UTP + D-Glucose 1-phosphate <=> Diphosphate + UDP-glucose (R00289, EC 2.7.7.9). Catalysed by UTP--glucose-1-phosphate uridylyltransferase: Cal6303_1048.

Reaction sequence 3
Step 1: D-Fructose 6-phosphate <=> D-Mannose 6-phosphate. D-Mannose 6-phosphate <=> D-Fructose 6-phosphate (R00772, EC 5.3.1.8). Catalysed by mannose-6-phosphate isomerase: Cal6303_1507.
Step 2: D-Mannose 6-phosphate <=> D-Mannose 1-phosphate (R01818, EC 5.4.2.8). Catalysed by mannose-1-phosphate guanylyltransferase / phosphomannomutase: Cal6303_5228.
Step 3: D-Mannose 1-phosphate <=> GDP-mannose. GTP + D-Mannose 1-phosphate <=> Diphosphate + GDP-mannose (R00885, EC 2.7.7.13). Catalysed by mannose-1-phosphate guanylyltransferase: Cal6303_3507; mannose-1-phosphate guanylyltransferase: Cal6303_2955; mannose-1-phosphate guanylyltransferase / phosphomannomutase: Cal6303_5228.
Step 4: GDP-mannose => GDP-4-dehydro-6-deoxy-D-mannose. GDP-mannose <=> GDP-4-dehydro-6-deoxy-D-mannose + H2O (R00888, EC 4.2.1.47). Catalysed by GDPmannose 4,6-dehydratase: Cal6303_3297, Cal6303_1998.
Step 5: GDP-4-dehydro-6-deoxy-D-mannose => GDP-4-amino-4,6-dideoxy-alpha-D-mannose. GDP-4-amino-4,6-dideoxy-alpha-D-mannose + 2-Oxoglutarate <=> GDP-4-dehydro-6-deoxy-D-mannose + L-Glutamate (R10460, EC 2.6.1.102). Catalysed by perosamine synthetase: Cal6303_3092.

Reaction sequence 4
Step 1: UDP-glucose => UDP-glucuronate. UDP-glucose + H2O + 2 NAD+ <=> UDP-glucuronate + 2 NADH + 2 H+ (R00286, EC 1.1.1.22). Catalysed by UDPglucose 6-dehydrogenase: Cal6303_5608, Cal6303_2054.
Step 2: UDP-glucuronate <=> UDP-D-galacturonate (R01385, EC 5.1.3.6). Catalysed by UDP-glucuronate 4-epimerase: Cal6303_2108.

Further reactions
1,6-Anhydro-N-acetyl-beta-muramate => N-Acetylmuramic acid 6-phosphate. ATP + 1,6-Anhydro-N-acetyl-beta-muramate + H2O <=> ADP + N-Acetylmuramic acid 6-phosphate (R12755, EC 2.7.1.170). Catalysed by anhydro-N-acetylmuramic acid kinase: Cal6303_1149.
UDP-glucuronate => UDP-D-xylose. UDP-glucuronate <=> UDP-D-xylose + CO2 (R01384, EC 4.1.1.35). Catalysed by UDP-glucuronate decarboxylase: Cal6303_5607.
UDP-glucose <=> UDP-alpha-D-galactose (R00291, EC 5.1.3.2). Catalysed by UDP-glucose 4-epimerase: Cal6303_3091, Cal6303_4135, Cal6303_4461.
D-Glucosamine 6-phosphate => D-Fructose 6-phosphate. D-Glucosamine 6-phosphate + H2O <=> D-Fructose 6-phosphate + Ammonia (R00765, EC 3.5.99.6). Catalysed by glucosamine-6-phosphate deaminase: Cal6303_1276.
UDP-N-acetyl-alpha-D-glucosamine <=> UDP-N-acetyl-D-mannosamine (R00420, EC 5.1.3.14). Catalysed by UDP-N-acetylglucosamine 2-epimerase (non-hydrolysing): Cal6303_1927.
N-Acetyl-D-glucosamine <=> N-Acetyl-D-mannosamine (R01207, EC 5.1.3.8). Catalysed by N-acylglucosamine 2-epimerase: Cal6303_4153.
N-Acetyl-D-glucosamine 6-phosphate => D-Glucosamine 6-phosphate. N-Acetyl-D-glucosamine 6-phosphate + H2O <=> D-Glucosamine 6-phosphate + Acetate (R02059, EC 3.5.1.25). Catalysed by N-acetylglucosamine-6-phosphate deacetylase: Cal6303_0469.
Chitobiose => N-Acetyl-D-glucosamine. Chitobiose + H2O <=> 2 N-Acetyl-D-glucosamine (R00022, EC 3.2.1.52). Catalysed by beta-N-acetylhexosaminidase: Cal6303_5613.
N-Acetylmuramic acid 6-phosphate <=> N-Acetyl-D-glucosamine 6-phosphate. (R)-Lactate + N-Acetyl-D-glucosamine 6-phosphate <=> N-Acetylmuramic acid 6-phosphate + H2O (R08555, EC 4.2.1.126). Catalysed by N-acetylmuramic acid 6-phosphate etherase: Cal6303_0963.
alpha-D-Glucose 6-phosphate <=> beta-D-Fructose 6-phosphate (R02740, EC 5.3.1.9). Catalysed by glucose-6-phosphate isomerase: Cal6303_5521.
alpha-D-Glucose 6-phosphate <=> D-Fructose 6-phosphate (R13199, EC 5.3.1.9). Catalysed by glucose-6-phosphate isomerase: Cal6303_5521.
D-Glucose 1-phosphate <=> ADP-glucose. ATP + D-Glucose 1-phosphate <=> Diphosphate + ADP-glucose (R00948, EC 2.7.7.27). Catalysed by glucose-1-phosphate adenylyltransferase: Cal6303_4611.
D-Glucose 1-phosphate <=> CDP-glucose. CTP + D-Glucose 1-phosphate <=> Diphosphate + CDP-glucose (R00956, EC 2.7.7.33). Catalysed by glucose-1-phosphate cytidylyltransferase: Cal6303_1817.
UDP-glucose => UDP-6-sulfoquinovose. UDP-glucose + Sulfite <=> UDP-6-sulfoquinovose + H2O (R05775, EC 3.13.1.1). Catalysed by UDP-sulfoquinovose synthase: Cal6303_5414.
GDP-L-fucose <=> GDP-4-dehydro-6-deoxy-D-mannose. GDP-L-fucose + NADP+ <=> GDP-4-dehydro-6-deoxy-D-mannose + NADPH + H+ (R05692, EC 1.1.1.271). Catalysed by GDP-L-fucose synthase: Cal6303_3296.
D-Fructose => D-Fructose 6-phosphate. ATP + D-Fructose <=> ADP + D-Fructose 6-phosphate (R00760, EC 2.7.1.4). Catalysed by fructokinase: Cal6303_4842.

This pathway is Amino sugar and nucleotide sugar metabolism - Calothrix sp. PCC 6303.
KEGG pathway calt00520
Class: Metabolism > Glycan biosynthesis and metabolism

Modules complete in this genome
UDP-Glc biosynthesis, Glc => UDP-Glc (M00549)
UDP-GlcNAc biosynthesis, prokaryotes, Fru-6P => UDP-GlcNAc (M00909)
UDP-MurNAc biosynthesis, Fru-6P => UDP-MurNAc (M00995)
UDP-GlcA/GalA biosynthesis, UDP-Glc => UDP-GlcA => UDP-GalA (M00999)
GDP-D-Rha4N biosynthesis, Fru-6P => GDP-D-Rha4N (M01006)
GDP-Man biosynthesis, Fru-6P => GDP-Man (M01000)
